One subsystem of Faecimonas_sp017886705_corn_gapFilled_adapted (ParkinsonLab/Chicken_microbiome), a genome-scale metabolic model of an organism or community that the file does not name: 58 reactions and 4 genes.

1. Butanoate:CoA ligase (AMP-forming), EC 6.2.1.2, 6.2.1.3
   ATP + CoA + Butyrate -> PPi + H+ + AMP + Butyryl-CoA  (cytosol)
   Genes: k141_183_36281_34605 or k141_199_17642_19291
   KEGG R01176; MetaNetX MNXR106852

2. Palmitate:CoA ligase (AMP-forming), EC 6.2.1.2, 6.2.1.3
   ATP + CoA + Palmitate -> PPi + H+ + AMP + Palmitoyl-CoA  (cytosol)
   Genes: k141_183_36281_34605 or k141_199_17642_19291
   KEGG R01280; MetaNetX MNXR99153

3. FACOAL140(ISO), EC 6.2.1.2, 6.2.1.3
   ATP + CoA + fa1 -> PPi + AMP + fa1coa  (cytosol)
   Genes: k141_183_36281_34605 or k141_199_17642_19291

4. FACOAL150(anteiso), EC 6.2.1.2, 6.2.1.3
   ATP + CoA + fa4 -> PPi + AMP + fa4coa  (cytosol)
   Genes: k141_183_36281_34605 or k141_199_17642_19291

5. FACOAL150(ISO), EC 6.2.1.2, 6.2.1.3
   ATP + CoA + fa3 -> PPi + AMP + fa3coa  (cytosol)
   Genes: k141_183_36281_34605 or k141_199_17642_19291

6. FACOAL160(ISO), EC 6.2.1.2, 6.2.1.3
   ATP + CoA + fa6 -> PPi + AMP + fa6coa  (cytosol)
   Genes: k141_183_36281_34605 or k141_199_17642_19291

7. FACOAL170(anteiso), EC 6.2.1.2, 6.2.1.3
   ATP + CoA + fa12 -> PPi + AMP + fa12coa  (cytosol)
   Genes: k141_183_36281_34605 or k141_199_17642_19291

8. FACOAL170(ISO), EC 6.2.1.2, 6.2.1.3
   ATP + CoA + fa11 -> PPi + AMP + fa11coa  (cytosol)
   Genes: k141_183_36281_34605 or k141_199_17642_19291

9. (3R)-3-Hydroxybutanoyl-[acyl-carrier-protein] hydro-lyase, EC 2.3.1.85, 2.3.1.86
   D-3-Hydroxyhexanoyl-[acp] <-> H2O + (2E)-Hexenoyl-[acp]  (cytosol)
   Genes: k141_183_36281_34605 or k141_199_17654_19330
   KEGG R04954; MetaNetX MNXR94887

10. (3R)-3-Hydroxypalmitoyl-[acyl-carrier-protein] hydro-lyase, EC 2.3.1.85, 2.3.1.86
   R-3-hydroxypalmitoyl-acyl-carrierprotein- <-> H2O + (2E)-Hexadecenoyl-[acp]  (cytosol)
   Genes: k141_183_36281_34605 or k141_199_17654_19330
   KEGG R04544; MetaNetX MNXR94881

11. (3R)-3-Hydroxybutanoyl-[acyl-carrier-protein] hydro-lyase, EC 2.3.1.85, 2.3.1.86
   (R)-3-Hydroxyoctanoyl-[acyl-carrier protein] -> H2O + (2E)-Octenoyl-[acp]  (cytosol)
   Genes: k141_183_36281_34605 or k141_199_17654_19330
   KEGG R04537; MetaNetX MNXR94888

12. (3R)-3-Hydroxypalmitoyl-[acyl-carrier-protein] hydro-lyase, EC 2.3.1.85, 2.3.1.86
   HMA <-> H2O + (2E)-Tetradecenoyl-[acp]  (cytosol)
   Genes: k141_183_36281_34605 or k141_199_17654_19330
   KEGG R04568; MetaNetX MNXR94879

13. (3R)-3-Hydroxypalmitoyl-[acyl-carrier-protein]:NADP+ oxidoreductase, EC 2.3.1.85, 2.3.1.86
   NADP + R-3-hydroxypalmitoyl-acyl-carrierprotein- <-> H+ + NADPH + 3-oxohexadecanoyl-acp  (cytosol)
   Genes: k141_183_36281_34605 or k141_199_17654_19330
   KEGG R04543; MetaNetX MNXR94946

14. (3R)-3-Hydroxyhexanoyl-[acyl-carrier-protein]:NADP+ oxidoreductase, EC 2.3.1.85, 2.3.1.86
   NADP + D-3-Hydroxyhexanoyl-[acp] <-> H+ + NADPH + 3-Oxohexanoyl-[acp]  (cytosol)
   Genes: k141_183_36281_34605 or k141_199_17654_19330
   KEGG R04953; MetaNetX MNXR94952

15. (3R)-3-Hydroxybutanoyl-[acyl-carrier protein]:NADP+ oxidoreductase, EC 2.3.1.85, 2.3.1.86
   NADP + (R)-3-Hydroxybutanoyl-[acyl-carrier protein] <-> H+ + NADPH + Acetoacetyl-ACP  (cytosol)
   Genes: k141_183_36281_34605 or k141_199_17654_19330
   KEGG R04533; MetaNetX MNXR94951

16. (3R)-3-Hydroxydodecanoyl-[acyl-carrier-protein]:NADP+ oxidoreductase, EC 2.3.1.85, 2.3.1.86
   NADP + D-3-Hydroxydodecanoyl-[acp] <-> H+ + NADPH + 3-oxododecanoyl-acp  (cytosol)
   Genes: k141_183_36281_34605 or k141_199_17654_19330
   KEGG R04964; MetaNetX MNXR94942

17. (3R)-3-Hydroxyoctanoyl-[acyl-carrier-protein]:NADP+ oxidoreductase, EC 2.3.1.85, 2.3.1.86
   NADP + (R)-3-Hydroxyoctanoyl-[acyl-carrier protein] <-> H+ + NADPH + 3-oxooctanoyl-acp  (cytosol)
   Genes: k141_183_36281_34605 or k141_199_17654_19330
   KEGG R04536; MetaNetX MNXR94953

18. (3R)-3-Hydroxytetradecanoyl-[acyl-carrier-protein]:NADP+ oxidoreductase, EC 2.3.1.85, 2.3.1.86
   NADP + HMA <-> H+ + NADPH + 3-oxotetradecanoyl-acp  (cytosol)
   Genes: k141_183_36281_34605 or k141_199_17654_19330
   KEGG R04566; MetaNetX MNXR94944

19. Octanoyl-[acyl-carrier protein]:malonyl-[acyl-carrier-protein] C-acyltransferase (decarboxylating), EC 2.3.1.85, 2.3.1.86
   H+ + Octanoyl-ACP + Malonyl-acyl-carrierprotein- -> CO2 + 3-oxodecanoyl-acp + ACP  (cytosol)
   Genes: k141_183_36281_34605 or k141_199_17654_19330
   KEGG R04960; MetaNetX MNXR109251

20. (3R)-3-Hydroxydecanoyl-[acyl-carrier-protein]:NADP+ oxidoreductase, EC 2.3.1.85, 2.3.1.86
   H+ + NADPH + 3-oxodecanoyl-acp -> NADP + (R)-3-Hydroxydecanoyl-[acyl-carrier protein]  (cytosol)
   Genes: k141_183_36281_34605 or k141_199_17654_19330
   KEGG R04534; MetaNetX MNXR94941

21. (3R)-3-Hydroxybutanoyl-[acyl-carrier-protein] hydro-lyase, EC 2.3.1.85, 2.3.1.86
   (R)-3-Hydroxydecanoyl-[acyl-carrier protein] <-> H2O + (2E)-Decenoyl-[acp]  (cytosol)
   Genes: k141_183_36281_34605 or k141_199_17654_19330
   KEGG R04535; MetaNetX MNXR94876

22. Tetradecanoyl-[acyl-carrier protein]:malonyl-[acyl-carrier-protein] C-acyltransferase (decarboxylating), EC 2.3.1.85, 2.3.1.86
   H+ + Myristoyl-ACP + Malonyl-acyl-carrierprotein- -> CO2 + 3-oxohexadecanoyl-acp + ACP  (cytosol)
   Genes: k141_183_36281_34605 or k141_199_17654_19330
   KEGG R04968; MetaNetX MNXR109257

23. dodecanoyl-[acyl-carrier-protein]:malonyl-[acyl-carrier-protein] C-acyltransferase (decarboxylating), EC 2.3.1.85, 2.3.1.86
   H+ + Dodecanoyl-ACP + Malonyl-acyl-carrierprotein- -> CO2 + 3-oxotetradecanoyl-acp + ACP  (cytosol)
   Genes: k141_183_36281_34605 or k141_199_17654_19330
   KEGG R04726; MetaNetX MNXR109082

24. butyryl-[acyl-carrier protein]:malonyl-[acyl-carrier-protein] C-acyltransferase (decarboxylating), EC 2.3.1.85, 2.3.1.86
   H+ + Butyryl-ACP + Malonyl-acyl-carrierprotein- -> CO2 + 3-Oxohexanoyl-[acp] + ACP  (cytosol)
   Genes: k141_183_36281_34605 or k141_199_17654_19330
   KEGG R04952; MetaNetX MNXR109245

25. Acyl-[acyl-carrier-protein]:malonyl-[acyl-carrier-protein] C-acyltransferase (decarboxylating), EC 2.3.1.85, 2.3.1.86
   H+ + Malonyl-acyl-carrierprotein- + Acetyl-ACP -> CO2 + Acetoacetyl-ACP + ACP  (cytosol)
   Genes: k141_183_36281_34605 or k141_199_17654_19330
   KEGG R04355; MetaNetX MNXR100912

26. Decanoyl-[acyl-carrier protein]:malonyl-[acyl-carrier-protein] C-acyltransferase (decarboxylating), EC 2.3.1.85, 2.3.1.86
   H+ + Decanoyl-ACP + Malonyl-acyl-carrierprotein- -> CO2 + 3-oxododecanoyl-acp + ACP  (cytosol)
   Genes: k141_183_36281_34605 or k141_199_17654_19330
   KEGG R04963; MetaNetX MNXR109254

27. hexanoyl-[acyl-carrier protein]:malonyl-[acyl-carrier-protein] C-acyltransferase (decarboxylating), EC 2.3.1.85, 2.3.1.86
   H+ + Hexanoyl-ACP + Malonyl-acyl-carrierprotein- -> CO2 + 3-oxooctanoyl-acp + ACP  (cytosol)
   Genes: k141_183_36281_34605 or k141_199_17654_19330
   KEGG R04957; MetaNetX MNXR109248

28. Dodecanoyl-[acyl-carrier-protein] hydrolase, EC 3.1.2.21
   H2O + Dodecanoyl-ACP -> H+ + ACP + ddca  (cytosol)
   Genes: k141_214_99372_101537
   KEGG R04014; MetaNetX MNXR108591

29. acyl-coenzyme A ligase, EC 6.2.1.2, 6.2.1.3
   ATP + CoA + ddca -> PPi + H+ + AMP + Lauroyl-CoA  (cytosol)
   Genes: k141_183_36281_34605 or k141_199_17642_19291
   MetaNetX MNXR120051

30. fatty-acyl-ACP hydrolase, EC 3.1.2.14
   H2O + Decanoyl-ACP -> H+ + ACP + Decanoate  (cytosol)
   KEGG R08158; MetaNetX MNXR111735

31. fatty-acid--CoA ligase (decanoate), peroxisomal, EC 6.2.1.2, 6.2.1.3
   ATP + CoA + Decanoate -> PPi + H+ + AMP + Decanoyl-CoA  (cytosol)
   Genes: k141_183_36281_34605 or k141_199_17642_19291
   MetaNetX MNXR118203

32. fatty-acyl-ACP hydrolase, EC 3.1.2.14
   H2O + Myristoyl-ACP -> H+ + ACP + Myristic acid  (cytosol)
   KEGG R08159; MetaNetX MNXR111736

33. acyl-coenzyme A ligase, EC 6.2.1.2, 6.2.1.3
   ATP + CoA + Myristic acid -> PPi + H+ + AMP + Myristoyl-CoA  (cytosol)
   Genes: k141_183_36281_34605 or k141_199_17642_19291

34. fatty-acyl-ACP hydrolase, EC 3.1.2.14
   H2O + Octanoyl-ACP -> H+ + ACP + octanoate  (cytosol)
   KEGG R08157; MetaNetX MNXR111734

35. octanoyl-CoA ligase, EC 6.2.1.2, 6.2.1.3
   ATP + CoA + octanoate -> PPi + H+ + AMP + Octanoyl-CoA  (cytosol)
   Genes: k141_183_36281_34605 or k141_199_17642_19291
   MetaNetX MNXR99205

36. fatty-acid-CoA ligase (decanoate transport via vectoral Co-A coupling), EC 6.2.1.2, 6.2.1.3
   ATP [cytosol] + CoA [cytosol] + H+ [extracellular space] + Decanoate [extracellular space] -> PPi [cytosol] + 2 H+ [cytosol] + AMP [cytosol] + Decanoyl-CoA [cytosol]
   Genes: k141_183_36281_34605 or k141_199_17642_19291

37. fatty-acid-CoA ligase (dodecanoate transport via vectoral Co-A coupling), EC 6.2.1.2, 6.2.1.3
   ATP [cytosol] + CoA [cytosol] + H+ [extracellular space] + ddca [extracellular space] -> PPi [cytosol] + 2 H+ [cytosol] + AMP [cytosol] + Lauroyl-CoA [cytosol]
   Genes: k141_183_36281_34605 or k141_199_17642_19291

38. fatty-acid-CoA ligase (tetradecanoate transport via vectoral Co-A coupling), EC 6.2.1.2, 6.2.1.3
   ATP [cytosol] + CoA [cytosol] + H+ [extracellular space] + Myristic acid [extracellular space] -> PPi [cytosol] + 2 H+ [cytosol] + AMP [cytosol] + Myristoyl-CoA [cytosol]
   Genes: k141_183_36281_34605 or k141_199_17642_19291

39. fatty-acid-CoA ligase (tetradecenoate transport via vectoral Co-A coupling), EC 6.2.1.2, 6.2.1.3
   ATP [cytosol] + CoA [cytosol] + H+ [extracellular space] + tetradecenoate [extracellular space] -> PPi [cytosol] + H+ [cytosol] + AMP [cytosol] + Tetradecenoyl-CoA [cytosol]
   Genes: k141_183_36281_34605 or k141_199_17642_19291

40. fatty-acid-CoA ligase (hexadecanoate transport via vectoral Co-A coupling), EC 6.2.1.2, 6.2.1.3
   ATP [cytosol] + CoA [cytosol] + H+ [extracellular space] + Palmitate [extracellular space] -> PPi [cytosol] + 2 H+ [cytosol] + AMP [cytosol] + Palmitoyl-CoA [cytosol]
   Genes: k141_183_36281_34605 or k141_199_17642_19291

41. fatty-acid-CoA ligase (hexadecenoate transport via vectoral Co-A coupling), EC 6.2.1.2, 6.2.1.3
   ATP [cytosol] + CoA [cytosol] + H+ [extracellular space] + hexadecenoate [extracellular space] -> PPi [cytosol] + H+ [cytosol] + AMP [cytosol] + Hexadecenoyl-CoA [cytosol]
   Genes: k141_183_36281_34605 or k141_199_17642_19291

42. fatty-acid-CoA ligase (octadecanoate transport via vectoral Co-A coupling), EC 6.2.1.2, 6.2.1.3
   ATP [cytosol] + CoA [cytosol] + H+ [extracellular space] + ocdca [extracellular space] -> PPi [cytosol] + 2 H+ [cytosol] + AMP [cytosol] + strcoa [cytosol]
   Genes: k141_183_36281_34605 or k141_199_17642_19291

43. fatty-acid-CoA ligase (octadecenoate transport via vectoral Co-A coupling), EC 6.2.1.2, 6.2.1.3
   ATP [cytosol] + CoA [cytosol] + H+ [extracellular space] + octadecenoate [extracellular space] -> PPi [cytosol] + H+ [cytosol] + AMP [cytosol] + Octadecenoyl-CoA [cytosol]
   Genes: k141_183_36281_34605 or k141_199_17642_19291

44. fatty-acid-CoA ligase (hexanoate transport via vectoral Co-A coupling), EC 6.2.1.2, 6.2.1.3
   ATP [cytosol] + CoA [cytosol] + H+ [extracellular space] + Hexanoate [extracellular space] -> PPi [cytosol] + 2 H+ [cytosol] + AMP [cytosol] + Hexanoyl-CoA [cytosol]
   Genes: k141_183_36281_34605 or k141_199_17642_19291

45. fatty-acid-CoA ligase (octanoate transport via vectoral Co-A coupling), EC 6.2.1.2, 6.2.1.3
   ATP [cytosol] + CoA [cytosol] + H+ [extracellular space] + octanoate [extracellular space] -> PPi [cytosol] + 2 H+ [cytosol] + AMP [cytosol] + Octanoyl-CoA [cytosol]
   Genes: k141_183_36281_34605 or k141_199_17642_19291

46. fatty-acid--CoA ligase (octadecynoate), EC 6.2.1.2, 6.2.1.3
   ATP + CoA + octadecynoate -> PPi + AMP + Octadecynoyl-CoA  (cytosol)
   Genes: k141_183_36281_34605 or k141_199_17642_19291

47. fatty-acyl-ACP hydrolase, EC 3.1.2.14
   H2O + Octadecanoyl-ACP -> H+ + ACP + ocdca  (cytosol)

48. acyl-coenzyme A ligase, EC 6.2.1.2, 6.2.1.3
   ATP + CoA + ocdca -> PPi + H+ + AMP + strcoa  (cytosol)
   Genes: k141_183_36281_34605 or k141_199_17642_19291
   MetaNetX MNXR99164

49. fatty-acid--CoA ligase (Iso-C16:1), EC 6.2.1.2, 6.2.1.3
   ATP + CoA + Fatty acid (Iso-C16:1) <-> PPi + H+ + AMP + Iso-C16:1 CoA  (cytosol)
   Genes: k141_183_36281_34605 or k141_199_17642_19291

50. fatty-acid--CoA ligase (anteiso-C17:1), EC 6.2.1.2, 6.2.1.3
   ATP + CoA + Fatty acid (Anteiso-C17:1) <-> PPi + H+ + AMP + Anteiso-C17:1 CoA  (cytosol)
   Genes: k141_183_36281_34605 or k141_199_17642_19291

51. fatty-acid--CoA ligase (Iso-C17:1), EC 6.2.1.2, 6.2.1.3
   ATP + CoA + Fatty acid (Iso-C17:1) <-> PPi + H+ + AMP + Iso-C17:1 CoA  (cytosol)
   Genes: k141_183_36281_34605 or k141_199_17642_19291

52. fatty-acid--CoA ligase (Iso-C14:0), EC 6.2.1.2, 6.2.1.3
   ATP + CoA + fa1 -> PPi + AMP + Iso-C14:0 CoA  (cytosol)
   Genes: k141_183_36281_34605 or k141_199_17642_19291

53. fatty-acid--CoA ligase (anteiso-C15:0), EC 6.2.1.2, 6.2.1.3
   ATP + CoA + fa4 -> PPi + AMP + Anteiso-C15:0 CoA  (cytosol)
   Genes: k141_183_36281_34605 or k141_199_17642_19291

54. fatty-acid--CoA ligase (Iso-C15:0), EC 6.2.1.2, 6.2.1.3
   ATP + CoA + fa3 -> PPi + AMP + Iso-C15:0 CoA  (cytosol)
   Genes: k141_183_36281_34605 or k141_199_17642_19291

55. fatty-acid--CoA ligase (Iso-C16:0), EC 6.2.1.2, 6.2.1.3
   ATP + CoA + fa6 -> PPi + AMP + Iso-C16:0 CoA  (cytosol)
   Genes: k141_183_36281_34605 or k141_199_17642_19291

56. fatty-acid--CoA ligase (Iso-C17:0), EC 6.2.1.2, 6.2.1.3
   ATP + CoA + fa11 -> PPi + AMP + Iso-C17:0 CoA  (cytosol)
   Genes: k141_183_36281_34605 or k141_199_17642_19291

57. acyl coa transferase (c18:1(c9)), EC 6.2.1.2, 6.2.1.3
   ATP + CoA + Oleate -> PPi + H+ + AMP + cis-octadec-9-enoyl-coa  (cytosol)
   Genes: k141_183_36281_34605 or k141_199_17642_19291
   MetaNetX MNXR122919

58. RXN-9548, EC 3.1.2.14
   H2O + Stearoyl-[acyl-carrier protein] -> H+ + ACP + ocdca  (cytosol)

Genes: k141_183_36281_34605, k141_199_17642_19291, k141_199_17654_19330, k141_214_99372_101537

Subsystem: stearate biosynthesis IV